One subsystem of Path2Models BMID000000142331, a genome-scale metabolic model of Candidatus Portiera aleyrodidarum BT-QVLC: 1 reaction and 1 gene.
The model assigns no subsystems; reactions are grouped by the KEGG pathway of their KEGG reaction, so a group may be only a fragment of its pathway. Arrows are two-way because the pipeline did not curate directions.

- 2-oxoglutarate + L-tyrosine zwitterion <-> 3-(4-hydroxyphenyl)pyruvate + L-glutamate in the intracellular. L-tyrosine:2-oxoglutarate aminotransferase (EC 2.6.1.1, 2.6.1.5, 2.6.1.57, 2.6.1.9), encoded by C548_267.

Subsystem: Ubiquinone and other terpenoid-quinone biosynthesis